Gut microbiome atlas model msp_0287: Arginine and proline metabolism
Organism: Alistipes ihumii (metagenomic species pangenome msp_0287)
23 reactions.
The model file names no subsystems; reactions are grouped by the subsystem or pathway that their identifiers have in BiGG, VMH, KEGG or MetaCyc, so a group may be only a fragment of its pathway.

1. L-Arginine amidinohydrolase, EC 3.5.3.1
   H2O + L-Arginine → Ornithine + Urea  (cytosol)

2. Carbamoyl-phosphate:L-ornithine carbamoyltransferase, EC 2.1.3.3
   Ornithine + Carbamoylphosphate → Phosphate + 2 H+ + Citrulline  (cytosol)

3. L-Arginine carboxy-lyase, EC 4.1.1.19
   L-Arginine + H+ → CO2 + Agmatine  (cytosol)

4. Agmatine amidinohydrolase, EC 3.5.3.11
   H2O + Agmatine → Urea + Putrescine  (cytosol)

5. Acetyl-CoA:alkane-alpha,omega-diamine N-acetyltransferase, EC 2.3.1.57
   Acetyl-CoA + Putrescine → CoA + H+ + N-Acetylputrescine  (cytosol)

6. putrescine:2-oxoglutarate aminotransferase, EC 2.6.1.29, 2.6.1.82
   2-Oxoglutarate + Putrescine ⇌ L-Glutamate + 4-Aminobutanal  (cytosol)

7. ATP:L-glutamate 5-phosphotransferase, EC 2.7.2.11
   ATP + L-Glutamate + H+ ⇌ ADP + L-Glutamyl 5-phosphate  (cytosol)

8. L-Glutamate-5-semialdehyde:NADP+ 5-oxidoreductase (phosphorylationg), EC 1.2.1.41
   NADP + Phosphate + L-Glutamate5-semialdehyde ⇌ NADPH + L-Glutamyl 5-phosphate  (cytosol)

9. Acetyl-CoA:L-glutamate N-acetyltransferase, EC 2.3.1.1
   Acetyl-CoA + L-Glutamate → CoA + H+ + N-Acetyl-L-glutamate  (cytosol)

10. ATP:N-acetyl-L-glutamate 5-phosphotransferase, EC 2.7.2.8
   ATP + H+ + N-Acetyl-L-glutamate ⇌ ADP + n-acetylglutamyl-phosphate  (cytosol)

11. N-Acetyl-L-glutamate-5-semialdehyde:NADP+ 5-oxidoreductase, EC 1.2.1.38
   NADP + Phosphate + 2-Acetamido-5-oxopentanoate ⇌ NADPH + n-acetylglutamyl-phosphate  (cytosol)

12. N2-Acetyl-L-ornithine:2-oxoglutarate aminotransferase, EC 2.6.1.11
   2-Oxoglutarate + N-Acetylornithine ⇌ L-Glutamate + 2-Acetamido-5-oxopentanoate  (cytosol)

13. 4-Aminobutyraldehyde:NAD+ oxidoreductase, EC 1.2.1.3
   H2O + NADP + 4-Aminobutanal → NADPH + 2 H+ + GABA  (cytosol)

14. alpha-Aminobutyryl histidine hydrolase, EC 3.4.13.3
   H2O + Homocarnosine ⇌ L-Histidine + GABA  (cytosol)

15. 4-aminobutanal:NAD+ 1-oxidoreductase, EC 1.2.1.19, 1.2.1.3
   H2O + NAD + 4-Aminobutanal → NADH + 2 H+ + GABA  (cytosol)

16. Agmatine iminohydrolase, EC 3.5.3.12
   H2O + Agmatine → NH3 + N-Carbamoylputrescine  (cytosol)

17. N-Carbamoylputrescine amidohydrolase, EC 3.5.1.53
   H2O + 2 H+ + N-Carbamoylputrescine → CO2 + NH3 + Putrescine  (cytosol)

18. N2-Acetyl-L-ornithine amidohydrolase, EC 3.5.1.14, 3.5.1.16
   H2O + N-Acetylornithine → Acetate + Ornithine  (cytosol)

19. L-Proline:NAD+ 5-oxidoreductase, EC 1.5.1.2
   NAD + L-Proline ⇌ NADH + H+ + 1-Pyrroline-5-carboxylate  (cytosol)

20. L-Proline:NADP+ 5-oxidoreductase, EC 1.5.1.2
   NADP + L-Proline ⇌ NADPH + H+ + 1-Pyrroline-5-carboxylate  (cytosol)

21. trans-4-Hydroxy-L-proline:NAD+ 5-oxidoreductase, EC 1.5.1.2, 1.5.1.12
   NAD + trans-4-Hydroxy-L-proline ⇌ NADH + H+ + 3-Hydroxy-L-1-pyrroline-5-carboxylate  (cytosol)

22. trans-4-Hydroxy-L-proline:NADP+ 5-oxidoreductase, EC 1.5.1.2, 1.5.1.12
   NADP + trans-4-Hydroxy-L-proline ⇌ NADPH + H+ + 3-Hydroxy-L-1-pyrroline-5-carboxylate  (cytosol)

23. N4-Acetylaminobutanal:NAD+ oxidoreductase, EC 1.2.1.3
   H2O + NAD + N4-Acetylaminobutanal → NADH + 2 H+ + 4-Acetamidobutanoate  (cytosol)